One subsystem of blankName (saracardoso/Metabolic_Models), a genome-scale metabolic model of Homo sapiens: 455 reactions and 65 genes (part 3 of 3).

307. RE3120R, EC 1.2.1.48
   (5Z,8Z,11Z,14Z,17Z)-eicosapentaenoyl-CoA + H+ + malonyl-CoA → CO2 + CoA + 3-oxo-docosa-7,10,13,16,19-all-cis-pentaenoyl-CoA  (endoplasmic reticulum)
   Genes: ELOVL5 or ELOVL1 or ELOVL6 or ELOVL2
   Evidence: PMID 10970790 Closed in the default model.

308. RE3121R, EC 6.2.1.24
   H+ + NADPH + 3-oxo-docosa-7,10,13,16,19-all-cis-pentaenoyl-CoA → NADP+ + 3(S)-hydroxy-docosa-7,10,13,16,19-all-cis-pentaenoyl-CoA  (endoplasmic reticulum)
   Genes: ELOVL1
   Evidence: PMID 10970790 Closed in the default model.

309. RE3122R, EC 1.2.1.48
   3(S)-hydroxy-docosa-7,10,13,16,19-all-cis-pentaenoyl-CoA → H2O + 2-trans-7,10,13,16,19-all-cis-docosahexaenoyl-CoA  (endoplasmic reticulum)
   Genes: ELOVL1
   Evidence: PMID 10970790 Closed in the default model.

310. RE3119R, EC 1.14.11.18
   H+ + NADPH + 2-trans-7,10,13,16,19-all-cis-docosahexaenoyl-CoA → (7Z,10Z,13Z,16Z,19Z)-docosapentaenoyl-CoA + NADP+  (endoplasmic reticulum)
   Genes: ELOVL1
   Evidence: PMID 10970790 Closed in the default model.

311. RE3147C
   (4Z,7Z,10Z,13Z,16Z,19Z)-docosahexaenoyl-CoA + 3 H+ + NADPH → (7Z,10Z,13Z,16Z)-docosatetraenoyl-CoA + NADP+  (cytosol)
   Evidence: PMID 10970790 Closed in the default model.

312. RE3148C
   (7Z,10Z,13Z,16Z)-docosatetraenoyl-CoA + malonyl-CoA → 3-oxo-tetracosa-9,12,15,18,21-all-cis-pentaenoyl-CoA + CO2 + CoA + H+  (cytosol)
   Genes: ELOVL5 or ELOVL4 or ELOVL6 or ELOVL2
   Evidence: PMID 10970790 Closed in the default model.

313. RE3147R
   (4Z,7Z,10Z,13Z,16Z,19Z)-docosahexaenoyl-CoA + 3 H+ + NADPH ⇌ (7Z,10Z,13Z,16Z)-docosatetraenoyl-CoA + NADP+  (endoplasmic reticulum)
   Genes: ELOVL1
   Evidence: PMID 10970790

314. RE3161R
   H+ + linoleoyl-CoA + malonyl-CoA → CO2 + CoA + 3-oxoeicosa-cis,cis-11,14-dienoyl-CoA  (endoplasmic reticulum)
   Genes: ELOVL5 or ELOVL1 or ELOVL6 or ELOVL2
   Evidence: PMID 10970790 Closed in the default model.

315. RE3162R
   H+ + NADPH + 3-oxoeicosa-cis,cis-11,14-dienoyl-CoA → NADP+ + (3S)-hydroxy-eicosa-cis,cis-11,14-dienoyl-CoA  (endoplasmic reticulum)
   Genes: ELOVL1
   Evidence: PMID 10970790 Closed in the default model.

316. RE3163R
   (3S)-hydroxy-eicosa-cis,cis-11,14-dienoyl-CoA → H2O + trans,cis,cis-2,11,14-eicosatrienoyl-CoA  (endoplasmic reticulum)
   Genes: ELOVL1
   Evidence: PMID 10970790 Closed in the default model.

317. RE3164R
   H+ + NADPH + trans,cis,cis-2,11,14-eicosatrienoyl-CoA → (11Z,14Z)-eicosadienoyl-CoA + NADP+  (endoplasmic reticulum)
   Genes: ELOVL1
   Evidence: PMID 10970790 Closed in the default model.

318. RE3165R
   dihomo-gamma-linolenoyl-CoA + H+ + malonyl-CoA → CO2 + CoA + 3-oxo-docosa-cis,cis,cis-10,13,16-trienoyl-CoA  (endoplasmic reticulum)
   Genes: ELOVL5 or ELOVL1 or ELOVL6 or ELOVL2
   Evidence: PMID 10970790 Closed in the default model.

319. RE3166R, EC 6.2.1.3
   H+ + NADPH + 3-oxo-docosa-cis,cis,cis-10,13,16-trienoyl-CoA → NADP+ + 3(S)-hydroxy-10,13,16-all-cis-docosatrienoyl-CoA  (endoplasmic reticulum)
   Genes: ELOVL1
   Evidence: PMID 10970790 Closed in the default model.

320. RE3167R, EC 1.3.1.70
   3(S)-hydroxy-10,13,16-all-cis-docosatrienoyl-CoA → H2O + trans,cis,cis,cis-2,10,13,16-docosatetraenoyl-CoA  (endoplasmic reticulum)
   Genes: ELOVL1
   Evidence: PMID 10970790 Closed in the default model.

321. RE3168R, EC 2.3.1.16
   H+ + NADPH + trans,cis,cis,cis-2,10,13,16-docosatetraenoyl-CoA → 10,13,16-docosatrienoyl-CoA + NADP+  (endoplasmic reticulum)
   Genes: ELOVL1
   Evidence: PMID 10970790 Closed in the default model.

322. Transport of 2-Methylcrotonoyl Coenzyme A into Cytosol
   tiglyl-CoA [mitochondria] ⇌ tiglyl-CoA [cytosol]
   Genes: DBI
   Evidence: PMID 20511713, 11859412, 16908521, 8001684

323. Transport of (R)-3-Hydroxybutanoyl Coenzyme A into Cytosol
   (R)-3-hydroxybutanoyl-CoA [mitochondria] ⇌ (R)-3-hydroxybutanoyl-CoA [cytosol]
   Genes: DBI
   Evidence: PMID 20511713, 11859412, 16908521, 8001684

324. Transport of Decenoyl Carnitine into Extra Cellular Space
   Decenoyl Carnitine [cytosol] → Decenoyl Carnitine [extracellular]
   Evidence: PMID 19720082 Closed in the default model.

325. Transport of Butyryl Carnitine into the Extra Cellular Space, EC 1.1.1.62
   O-butanoylcarnitine [cytosol] → O-butanoylcarnitine [extracellular]
   Evidence: PMID 19720082 Closed in the default model.

326. Transport of Octenoyl Carnitine into the Extra Cellular Space
   Octenoyl Carnitine [cytosol] → Octenoyl Carnitine [extracellular]
   Evidence: PMID 12828998 Closed in the default model.

327. Transport of Octanoyl Carnitine into the Extra Cellular Space
   L-octanoylcarnitine [cytosol] → L-octanoylcarnitine [extracellular]
   Evidence: PMID 19720082 Closed in the default model.

328. Transport of Decanoate (N-C10:0) into the E.R. by Diffusion
   decanoic acid [cytosol] ⇌ decanoic acid [endoplasmic reticulum]
   Evidence: PMID 20086080, 16829065, 19801636, 10446294

329. Fatty Acid Omega Oxidation (Mc10->W-Ohmc10), Endoplasmatic Reticulum
   H+ + NADPH + O2 + decanoic acid → H2O + NADP+ + W-Hydroxydecanoicacid  (endoplasmic reticulum)
   Genes: CYP4F2 and CYP4F3

330. Transport of W-Hydroxydecanoic Acid by Diffusion
   W-Hydroxydecanoicacid [endoplasmic reticulum] ⇌ W-Hydroxydecanoicacid [cytosol]
   Evidence: PMID 10331655, 11478366

331. Fatty Acid Omega Oxidation (W-Ohmc10->Dc10)
   H2O + 2 NAD+ + W-Hydroxydecanoicacid → 3 H+ + 2 NADH + Sebacicacid  (cytosol)
   Genes: ALDH3A2 and ADH5

332. Activation of Sebacic Acidd
   ATP + CoA + Sebacicacid → AMP + PPi + Sebacoyl Coenzyme A  (cytosol)
   Evidence: PMID 16103133 Closed in the default model.

333. Transport of Sebacic Acid into Cytosol (Diffusion)
   Sebacicacid [peroxisome] ⇌ Sebacicacid [cytosol]
   Evidence: PMID 20086080, 16829065, 19801636, 10446294

334. Transport of Dodecenoyl Carnitine into Extra Cellular Space
   Dodecenoyl Carnitine [cytosol] → Dodecenoyl Carnitine [extracellular]
   Evidence: PMID 20026021 Closed in the default model.

335. Transport of Decadienoyl Carnitine into the Extra Cellular Space
   Decadienoyl Carnitine [cytosol] → Decadienoyl Carnitine [extracellular]
   Evidence: PMID 21215187 Closed in the default model.

336. Absorption Or Uptake of 13-Docosenoic Acid into Cells
   ATP [cytosol] + cis-erucic acid [extracellular] + CoA [cytosol] → AMP [cytosol] + PPi [cytosol] + 13-Docosenoyl Coenzyme A [cytosol]
   Genes: SLC27A5 or SLC27A6 or SLC27A1 or SLC27A2 or SLC27A3 or SLC27A4
   Evidence: PMID 16868315, 17901542, 16357361, 17495600

337. Transport of Docosanoic Acid by Diffusion
   behenic acid [cytosol] ⇌ behenic acid [endoplasmic reticulum]
   Evidence: PMID 10331655, 11478365

338. Fatty Acid Omega Oxidation by Hydroxylases (C22->C22Dc), Endoplasmatic Reticulum
   behenic acid + 2 H+ + 3 NADPH + 3 O2 → 4 H2O + 3 NADP+ + Docosanedioicacid  (endoplasmic reticulum)
   Genes: CYP4F2 and CYP4F3
   Evidence: PMID 15716582, 19783438 Closed in the default model.

339. Transport of Docosanedioic Acid by Diffusion
   Docosanedioicacid [endoplasmic reticulum] → Docosanedioicacid [cytosol]
   Evidence: PMID 10331655, 11478366 Closed in the default model.

340. Excretion of Docosanedioic Acid
   Docosanedioicacid [cytosol] ⇌ Docosanedioicacid [extracellular]
   Evidence: PMID 15716582

341. Fatty Acid Omega Oxidation (C22->W-Ohc22), Endoplasmatic Reticulum
   behenic acid + NADPH + O2 → H2O + NADP+ + W-Hydroxydocosanoicacid  (endoplasmic reticulum)
   Genes: CYP4F2 and CYP4F3
   Evidence: PMID 15716582, 19783438

342. Transport of W-Hydroxydocosanoic Acid by Diffusion
   W-Hydroxydocosanoicacid [endoplasmic reticulum] ⇌ W-Hydroxydocosanoicacid [cytosol]
   Evidence: PMID 10331655, 11478366

343. Fatty Acid Omega Oxidation (W-Ohc22->C22Dc)
   H2O + 2 NAD+ + W-Hydroxydocosanoicacid → 2 H+ + 2 NADH + Docosanedioicacid  (cytosol)
   Genes: ALDH3A2 and ADH5
   Evidence: PMID 15716582

344. Fatty Acid Beta Oxidation (C10:1->C8:0), Peroxisomal
   (2E)-decenoyl-CoA + CoA + H2O + NAD+ → acetyl-CoA + H+ + NADH + octanoyl-CoA  (peroxisome)
   Genes: ACAA1 and EHHADH and HSD17B4
   Evidence: PMID 20558530

345. Fatty Acid Beta Xoidation (C12:1->C10), Peroxisomal
   (2E)-dodecenoyl-CoA + CoA + H2O + NAD+ → acetyl-CoA + decanoyl-CoA + H+ + NADH  (peroxisome)
   Genes: ACAA1 and EHHADH and HSD17B4
   Evidence: PMID 10709653, 11296696, 11330072, 16766224

346. Fatty Acid Alpha Oxidation (2-Hydroxyphytanoyl Coenzyme A) (NADP), Peroxisomal
   2-hydroxyphytanoyl-CoA + H2O + NADP+ → formyl-CoA + 2 H+ + NADPH + pristanic acid  (peroxisome)
   Genes: ALDH3A2 and HACL1
   Evidence: PMID 11356164, 8144536

347. Fatty Acid Alpha Oxidation (2-Hydroxyphytanoyl Coenzyme A) (NAD), Peroxisomal
   2-hydroxyphytanoyl-CoA + H2O + NAD+ → formyl-CoA + 2 H+ + NADH + pristanic acid  (peroxisome)
   Genes: ALDH3A2 and HACL1
   Evidence: PMID 11591435

348. Fatty Acid Omega Oxidation (C16->W-Ohc16), Endoplasmatic Reticulum
   H+ + NADPH + O2 + palmitate → H2O + NADP+ + 16-hydroxyhexadecanoic acid  (endoplasmic reticulum)
   Genes: CYP4F2 and CYP4F3
   Evidence: PMID 4703570, 9827430, 15060085 Closed in the default model.

349. Transport of W-Hydroxypalmitic Acid by Diffusion
   16-hydroxyhexadecanoic acid [endoplasmic reticulum] → 16-hydroxyhexadecanoic acid [cytosol]
   Evidence: PMID 10331655, 11478366 Closed in the default model.

350. Fatty Acid Omega Oxidation (W-Ohc16->C16Dc)
   16-hydroxyhexadecanoic acid + H2O + 2 NAD+ → 3 H+ + 2 NADH + Hexadecanediocacid  (cytosol)
   Genes: ALDH3A2 and ADH5
   Evidence: PMID 15060085, 4062873

351. Transport of Hexadecanedioc Acid by Diffusion
   Hexadecanediocacid [cytosol] ⇌ Hexadecanediocacid [endoplasmic reticulum]
   Evidence: PMID 10331655, 11478366

352. Fatty Acid Activation (C16Dc), Endoplasmatic Reticulum
   ATP + CoA + Hexadecanediocacid → AMP + PPi + Hexadecanedioyl Coenzyme A  (endoplasmic reticulum)
   Genes: ACSL5
   Evidence: PMID 15060085, 4062873

353. Transport of Hexadecanedioyl Coa
   Hexadecanedioyl Coenzyme A [endoplasmic reticulum] ⇌ Hexadecanedioyl Coenzyme A [cytosol]
   Genes: DBI
   Evidence: PMID 20511713, 11859412, 16908521, 8001684

354. Transport of Hexadecanedioyl Coa
   Hexadecanedioyl Coenzyme A [endoplasmic reticulum] → Hexadecanedioyl Coenzyme A [peroxisome]
   Genes: DBI
   Evidence: PMID 20511713, 11859412, 16908521, 8001684

355. Fatty Acid Beta Oxidation (C16Dc->C14Dc), Peroxisomal
   CoA + H2O + NAD+ + O2 + Hexadecanedioyl Coenzyme A → acetyl-CoA + H+ + H2O2 + NADH + Tetradecanedioyl Coenzyme A  (peroxisome)
   Genes: ACAA1 and EHHADH and HSD17B4 and ACOX1
   Evidence: PMID 15060085, 9827430

356. Fatty Acid Beta Oxidation (C14Dc->C12Dc), Peroxisomal
   CoA + H2O + NAD+ + O2 + Tetradecanedioyl Coenzyme A → acetyl-CoA + H+ + H2O2 + NADH + Dodecanedioyl Coenzyme A  (peroxisome)
   Genes: ACAA1 and EHHADH and HSD17B4 and ACOX1
   Evidence: PMID 15060085, 9827430, 12651823

357. Thioesterification of Dodecanedioyl Coenzyme A for Release into Cytosol
   H2O + Dodecanedioyl Coenzyme A → CoA + H+ + Dodecanedioic Acid  (peroxisome)
   Genes: ACOT8
   Evidence: PMID 15007068, 18538142, 16141203

358. Transport of Dodecanedioic Acid by Diffusion
   Dodecanedioic Acid [peroxisome] ⇌ Dodecanedioic Acid [cytosol]
   Evidence: PMID 20086080, 16829065, 19801636, 10446294

359. Activation of Dodecanedioic Acid
   ATP + CoA + Dodecanedioic Acid → AMP + PPi + Dodecanedioyl Coenzyme A  (cytosol)
   Evidence: PMID 16103133 Closed in the default model.

360. Fatty Acid Beta Oxidation (C12Dc->C10Dc), Peroxisomal
   CoA + H2O + NAD+ + O2 + Dodecanedioyl Coenzyme A → acetyl-CoA + H+ + H2O2 + NADH + Sebacoyl Coenzyme A  (peroxisome)
   Genes: ACAA1 and EHHADH and HSD17B4 and ACOX1
   Evidence: PMID 15060085, 9827430, 20543534

361. Fatty Acid Beta Oxidation (C10Dc->C8Dc)
   CoA + H2O + NAD+ + O2 + Sebacoyl Coenzyme A → acetyl-CoA + H+ + H2O2 + NADH + Suberyl Coenzyme A  (peroxisome)
   Genes: ACAA1 and EHHADH and HSD17B4 and ACOX1
   Evidence: PMID 15060085, 9827430

362. Fatty Acid Beta Oxidation (C8Dc->C6Dc), Peroxisomal
   CoA + H2O + NAD+ + O2 + Suberyl Coenzyme A → acetyl-CoA + H+ + H2O2 + NADH + Adipoyl Coenzyme A  (peroxisome)
   Genes: ACAA1 and EHHADH and HSD17B4 and ACOX1
   Evidence: PMID 15060085, 9827430

363. Production of Adipoyl Carnitine
   L-carnitine + Adipoyl Coenzyme A ⇌ CoA + Adipoyl Carnitine  (peroxisome)
   Genes: CROT
   Evidence: PMID 15060085, 18264800, 20560540

364. Thioesterification of Adipoyl Coenzyme A for Release into Cytosol
   H2O + Adipoyl Coenzyme A → CoA + H+ + Adipic Acid  (peroxisome)
   Genes: ACOT8
   Evidence: PMID 15007068, 18538142, 16141203

365. Transport into Cytosol (Diffusion)
   Adipic Acid [peroxisome] ⇌ Adipic Acid [cytosol]
   Evidence: PMID 20086080, 16829065, 19801636, 10446294

366. Activation of Adipic Acid for Formation of Adipoyl Carnitine
   ATP + CoA + Adipic Acid → AMP + PPi + Adipoyl Coenzyme A  (cytosol)
   Evidence: PMID 16103133 Closed in the default model.

367. Fatty Acid Beta Oxidation (C6Dc->C4Dc), Peroxisomal
   CoA + H2O + NAD+ + O2 + Adipoyl Coenzyme A → acetyl-CoA + H+ + H2O2 + NADH + succinyl-CoA  (peroxisome)
   Genes: ACAA1 and EHHADH and HSD17B4 and ACOX1
   Evidence: PMID 15060085, 9827430

368. Production of Succinyl Carnitine
   L-carnitine + succinyl-CoA ⇌ CoA + Succinyl Carnitine  (peroxisome)
   Genes: CROT
   Evidence: PMID 15060085, 18264800, 20560540

369. Thioesterification of Succinyl Coenzyme A for Release into Cytosol
   H2O + succinyl-CoA → CoA + H+ + succinate  (peroxisome)
   Genes: ACOT8 or ACOT4
   Evidence: PMID 15007068, 18538142, 16141203 Closed in the default model.

370. Formation of 3-Hydroxy-Adipoyl Coa, EC 1.3.3.6, 4.2.1.17
   H2O + O2 + Adipoyl Coenzyme A → H2O2 + 3-Hydroxy-Adipoyl Coenzyme A  (peroxisome)
   Genes: (EHHADH and ACOX1) or (ECH1 and ACOX1)
   Evidence: PMID 2739576 Closed in the default model.

371. Formation of 3-Hydroxy-Adipate
   H2O + 3-Hydroxy-Adipoyl Coenzyme A → CoA + H+ + 3-Hydroxy-Adipate  (peroxisome)
   Evidence: PMID 2739576 Closed in the default model.

372. Thioesterification of Suberyl Coenzyme A for Release into Cytosol
   H2O + Suberyl Coenzyme A → CoA + H+ + Suberic Acid  (peroxisome)
   Genes: ACOT8
   Evidence: PMID 15007068, 18538142, 16141203

373. Transport of Suberic Acid into Cytosol (Diffusion)
   Suberic Acid [peroxisome] ⇌ Suberic Acid [cytosol]
   Evidence: PMID 20086080, 16829065, 19801636, 10446294

374. Activation of Suberic Acid for Formation of Suberyl Carnitine
   ATP + CoA + Suberic Acid → AMP + PPi + Suberyl Coenzyme A  (cytosol)
   Evidence: PMID 16103133 Closed in the default model.

375. Production of Suberyl Carnitine
   L-carnitine + Suberyl Coenzyme A ⇌ CoA + Suberyl Carnitine  (peroxisome)
   Genes: CROT
   Evidence: PMID 15060085, 18264800, 20560540

376. Formation of 3-Hydoxy-Suberyl Coa, EC 1.3.3.6, 4.2.1.17
   H2O + O2 + Suberyl Coenzyme A → H2O2 + 3-Hydoxy-Suberyl Coenzyme A  (peroxisome)
   Genes: (EHHADH and ACOX1) or (ECH1 and ACOX1) Closed in the default model.

377. Formation of 3-Hydoxy-Suberic Acid
   H2O + 3-Hydoxy-Suberyl Coenzyme A → CoA + H+ + 3-Hydoxy-Suberic Acid  (peroxisome) Closed in the default model.

378. Production of Sebacoyl Carnitine
   L-carnitine + Sebacoyl Coenzyme A ⇌ CoA + Sebacoyl Carnitine  (peroxisome)
   Genes: CROT
   Evidence: PMID 15060085, 18264800, 20560540

379. Thioesterification of Sebacoylcoa for Release into Cytosol
   H2O + Sebacoyl Coenzyme A → CoA + H+ + Sebacicacid  (peroxisome)
   Genes: ACOT8
   Evidence: PMID 15007068, 18538142, 16141203

380. Formation of 3-Hydroxy-Sebacoyl Coa, EC 1.3.3.6, 4.2.1.17
   H2O + O2 + Sebacoyl Coenzyme A → H2O2 + 3-Hydroxy-Sebacoyl Coenzyme A  (peroxisome)
   Genes: (EHHADH and ACOX1) or (ECH1 and ACOX1)
   Evidence: PMID 8295400, 14708889, 1444166 Closed in the default model.

381. Formation of 3-Hydroxy-Sebacic Acid
   H2O + 3-Hydroxy-Sebacoyl Coenzyme A → CoA + H+ + 3-Hydroxy-Sebacic Acid  (peroxisome)
   Evidence: PMID 8295400, 14708889, 1444166 Closed in the default model.

382. Production of Dodecanedioyl Carnitine
   L-carnitine + Dodecanedioyl Coenzyme A ⇌ CoA + Dodecanedioyl Carnitine  (peroxisome)
   Genes: CROT
   Evidence: PMID 15060085, 18264800, 20560540

383. Fatty Acid Beta Oxidation (C17->C15), Mitochondrial
   CoA + FAD + H2O + heptadecanoyl-CoA + NAD+ → acetyl-CoA + FADH2 + H+ + NADH + pentadecanoyl-CoA  (mitochondria)
   Genes: ACADVL and HADHA and HADHB
   Evidence: PMID 18391478

384. Beta Oxidation of Long Chain Fatty Acid (Odd Chain), EC 1.3.99.3
   6 CoA + 6 FAD + 6 H2O + 6 NAD+ + pentadecanoyl-CoA → 6 acetyl-CoA + 6 FADH2 + 6 H+ + 6 NADH + propanoyl-CoA  (mitochondria)
   Genes: ACADM or ACADS
   Evidence: PMID 2565344

385. Fatty Acid Beta Oxidation (C15->C13), Mitochondrial
   CoA + FAD + H2O + NAD+ + pentadecanoyl-CoA → acetyl-CoA + FADH2 + H+ + NADH + Tridecanoyl Coenzyme A  (mitochondria)
   Genes: ACADVL and HADHA and HADHB
   Evidence: PMID 18391478

386. Fatty Acid Beta Oxidation (C13->C11), Mitochondrial
   CoA + FAD + H2O + NAD+ + Tridecanoyl Coenzyme A → acetyl-CoA + FADH2 + H+ + NADH + Undecanoyl Coenzyme A  (mitochondria)
   Genes: ACADVL and HADHA and HADHB
   Evidence: PMID 18391478

387. Fatty Acid Beta Oxidation (C11->C9), Mitochondrial
   CoA + FAD + H2O + NAD+ + Undecanoyl Coenzyme A → acetyl-CoA + FADH2 + H+ + NADH + Nonanoyl Coenzyme A  (mitochondria)
   Genes: ACADM and ECHS1 and HADH and ACAA2
   Evidence: PMID 18391478

388. Fatty Acid Beta Oxidation (C9->C7), Mitochondrial
   CoA + FAD + H2O + NAD+ + Nonanoyl Coenzyme A → acetyl-CoA + FADH2 + H+ + NADH + Heptanoyl Coenzyme A  (mitochondria)
   Genes: ACADM and ECHS1 and HADH and ACAA2
   Evidence: PMID 18391478

389. Fatty Acid Beta Oxidation (C7->C5), Mitochondrial
   CoA + FAD + H2O + NAD+ + Heptanoyl Coenzyme A → acetyl-CoA + FADH2 + H+ + NADH + Pentanoyl Coenzyme A  (mitochondria)
   Genes: ACADM and ECHS1 and HADH and ACAA2
   Evidence: PMID 18391478

390. Fatty Acid Beta Oxidation (C5->C3), Mitochondrial
   CoA + FAD + H2O + NAD+ + Pentanoyl Coenzyme A → acetyl-CoA + FADH2 + H+ + NADH + propanoyl-CoA  (mitochondria)
   Genes: ACADS and ECHS1 and HADH and ACAA2
   Evidence: PMID 10200137

391. Fatty Acid Beta Oxidation (C18:2->C16:2), Mitochondrial
   CoA + FAD + H2O + linoleoyl-CoA + NAD+ → acetyl-CoA + FADH2 + H+ + NADH + 7,10-Hexadecadienoyl Coenzyme A  (mitochondria)
   Genes: ACADVL and HADHA and HADHB

392. Fatty Acid Beta Oxidation (C16:2->C14:2), Mitochondrial
   CoA + FAD + H2O + NAD+ + 7,10-Hexadecadienoyl Coenzyme A → acetyl-CoA + FADH2 + H+ + NADH + 5,8-Tetradecadienoyl Coenzyme A  (mitochondria)
   Genes: ACADVL and HADHA and HADHB
   Evidence: PMID 20195903, 20490924, 17143551

393. Fatty Acid Beta Oxidation (C18:2->C18:2Oh), Mitochondrial
   FAD + H2O + linoleoyl-CoA → FADH2 + 3-Hydroxyoctadecadienoyl Coenzyme A  (mitochondria)
   Genes: ACADVL and HADHA
   Evidence: PMID 9510849

394. Transport of 3-Hydroxyoctadecadienoyl Coenzyme A from Mitochondria into Cytosol
   3-Hydroxyoctadecadienoyl Coenzyme A [mitochondria] ⇌ 3-Hydroxyoctadecadienoyl Coenzyme A [cytosol]
   Genes: DBI
   Evidence: PMID 20511713, 11859412, 16908521, 8001684

395. Fatty Acid Beta Oxidation (C22:5->C22:6), Mitochondrial
   (4Z,7Z,10Z,13Z,16Z)-docosapentaenoyl-CoA + FAD → FADH2 + 2,4,7,10,13,16-Docosahexenoyl Coenzyme A  (mitochondria)
   Genes: ACADVL
   Evidence: PMID 17374501

396. Fatty Acid Beta Oxidation (C22:6->C22:5), Mitochondrial
   H+ + NADPH + 2,4,7,10,13,16-Docosahexenoyl Coenzyme A → NADP+ + 3,7,10,13,16-Docosapentenoyl Coenzyme A  (mitochondria)
   Genes: DECR1
   Evidence: PMID 7818482

397. Isomerization (C22:5), Mitochondrial
   3,7,10,13,16-Docosapentenoyl Coenzyme A → 2,7,10,13,16-Docosapentenoyl Coenzyme A  (mitochondria)
   Genes: ECI1
   Evidence: PMID 15351645

398. Fatty Acid Beta Oxidation (C22:5->C20:4), Mitochondrial
   CoA + H2O + NAD+ + 2,7,10,13,16-Docosapentenoyl Coenzyme A → acetyl-CoA + H+ + NADH + 5,8,11,14-Eicosatetraenoyl Coenzyme A  (mitochondria)
   Genes: HADHA and HADHB
   Evidence: PMID 20195903, 20490924, 17143551

399. Fatty Acid Beta Oxidation (C20:4->C18:4), Mitochondrial
   CoA + FAD + H2O + NAD+ + 5,8,11,14-Eicosatetraenoyl Coenzyme A → acetyl-CoA + FADH2 + H+ + NADH + 3,6,9,12-Octadecatetraenoyl Coenzyme A  (mitochondria)
   Genes: ACADVL and HADHA and HADHB
   Evidence: PMID 20195903, 20490924, 17143551

400. Isomerization of (C18:4), Mitochondrial
   3,6,9,12-Octadecatetraenoyl Coenzyme A → 2,6,9,12-Octadecatetraenoyl Coenzyme A  (mitochondria)
   Genes: ECI1
   Evidence: PMID 15351645

401. Fatty Acid Beta Oxidation (C18:4->C16:3), Mitochondrial
   CoA + H2O + NAD+ + 2,6,9,12-Octadecatetraenoyl Coenzyme A → acetyl-CoA + H+ + NADH + 4,7,10-Hexadecatrienoyl Coenzyme A  (mitochondria)
   Genes: HADHA and HADHB
   Evidence: PMID 20195903, 20490924, 17143551

402. Fatty Acid Beta Oxidation (C22:6->C22:7), Mitochondrial
   (4Z,7Z,10Z,13Z,16Z,19Z)-docosahexaenoyl-CoA + FAD → FADH2 + 2,4,7,10,13,16,19-Docosaheptenoyl Coenzyme A  (mitochondria)
   Genes: ACADVL
   Evidence: PMID 17374501

403. Fatty Acid Beta Oxidation (C22:7->C22:6), Mitochondrial
   H+ + NADPH + 2,4,7,10,13,16,19-Docosaheptenoyl Coenzyme A → NADP+ + 3,7,10,13,16,19-Docosahexenoyl Coenzyme A  (mitochondria)
   Genes: DECR1
   Evidence: PMID 7818482

404. Isomerization (C22:6), Mitochondrial
   3,7,10,13,16,19-Docosahexenoyl Coenzyme A → 2,7,10,13,16,19-Docosahexenoyl Coenzyme A  (mitochondria)
   Genes: ECI1
   Evidence: PMID 15351645

405. Fatty Acid Beta Oxidation (C22:6->C20:5), Mitochondrial
   CoA + H2O + NAD+ + 2,7,10,13,16,19-Docosahexenoyl Coenzyme A → acetyl-CoA + H+ + NADH + 5,8,11,14,17-Eicosapentenoyl Coenzyme A  (mitochondria)
   Genes: ACADVL and HADHA and HADHB
   Evidence: PMID 20195903, 20490924, 17143551

406. Fatty Acid Beta Oxidation (C20:5->C18:5), Mitochondrial
   CoA + FAD + H2O + NAD+ + 5,8,11,14,17-Eicosapentenoyl Coenzyme A → acetyl-CoA + FADH2 + H+ + NADH + 3,6,9,12,15-Octadecapentenoyl Coenzyme A  (mitochondria)
   Genes: ACADVL and HADHA and HADHB
   Evidence: PMID 20195903, 20490924, 17143551

407. Isomerization (C18:5), Mitochondrial
   3,6,9,12,15-Octadecapentenoyl Coenzyme A → 2,6,9,12,15-Octadecapentenoyl Coenzyme A  (mitochondria)
   Genes: ECI1
   Evidence: PMID 15351645

408. Fatty Acid Beta Oxidation (C18:5->C16:4), Mitochondrial
   CoA + H2O + NAD+ + 2,6,9,12,15-Octadecapentenoyl Coenzyme A → acetyl-CoA + H+ + NADH + 4,7,10,13-Hexadecatetraenoyl Coenzyme A  (mitochondria)
   Genes: ACADVL and HADHA and HADHB
   Evidence: PMID 20195903, 20490924, 17143551

409. Hydrolysis of 5, 8, 11, 14, 17-Eicosapentenoylcoa to 5, 8, 11, 14, 17-Eicosapentenoic Acid, EC 3.1.2.2
   H2O + 5,8,11,14,17-Eicosapentenoyl Coenzyme A → CoA + H+ + 5,8,11,14,17-Eicosapentenoic Acid  (mitochondria)
   Genes: ACOT7 or ACOT8 or ACOT13 or ACOT2
   Evidence: PMID 11755680 Closed in the default model.

410. Fatty Acid Beta Oxidation (C24:1->C22:1), Peroxisomal
   (15Z)-tetracosenoyl-CoA + CoA + H2O + NAD+ + O2 → acetyl-CoA + H+ + H2O2 + NADH + 13-Docosenoyl Coenzyme A  (peroxisome)
   Genes: ACAA1 and EHHADH and HSD17B4 and ACOX1
   Evidence: PMID 20626744

411. Fatty Acid Beta Oxidation (C22:1->C20:1), Peroxisomal
   CoA + H2O + NAD+ + O2 + 13-Docosenoyl Coenzyme A → acetyl-CoA + H+ + H2O2 + NADH + 11-Eicosenoyl Coenzyme A  (peroxisome)
   Genes: ACAA1 and EHHADH and HSD17B4 and ACOX1
   Evidence: PMID 20626744

412. Fatty Acid Beta Xoidation (C20:1->C18:1), Peroxisomal
   CoA + H2O + NAD+ + O2 + 11-Eicosenoyl Coenzyme A → acetyl-CoA + H+ + H2O2 + NADH + 9-Octadecenoyl Coenzyme A  (peroxisome)
   Genes: ACAA1 and EHHADH and HSD17B4 and ACOX1
   Evidence: PMID 20626744, 3821403

413. Fatty Acid Beta Xoidation (C18:1->C16:1), Peroxisomal
   CoA + H2O + NAD+ + O2 + 9-Octadecenoyl Coenzyme A → acetyl-CoA + H+ + H2O2 + NADH + 7-Hexadecenoyl Coenzyme A  (peroxisome)
   Genes: ACAA1 and EHHADH and HSD17B4 and ACOX1
   Evidence: PMID 10709653, 11296696, 11330072, 16766224, 3821403

414. Fatty Acid Beta Xoidation (C16:1->C14:1), Peroxisomal
   CoA + H2O + NAD+ + O2 + 7-Hexadecenoyl Coenzyme A → acetyl-CoA + H+ + H2O2 + NADH + 5-Tetradecenoyl Coenzyme A  (peroxisome)
   Genes: ACAA1 and EHHADH and HSD17B4 and ACOX1
   Evidence: PMID 10709653, 11296696, 11330072, 16766224

415. Fatty Acid Beta Xoidation (C14:1->C12:1), Peroxisomal
   CoA + H2O + NAD+ + O2 + 5-Tetradecenoyl Coenzyme A → (3Z)-dodecenoyl-CoA + acetyl-CoA + H+ + H2O2 + NADH  (peroxisome)
   Genes: ACAA1 and EHHADH and HSD17B4 and ACOX1
   Evidence: PMID 10709653, 11296696, 11330072, 16766224

416. Fatty Acid Beta Oxidation (C5->C5Oh), Mitochondrial
   3-methylcrotonyl-CoA + H2O → 3-Hydroxyisovaleryl Coenzyme A  (mitochondria)
   Evidence: PMID 8582058

417. Transport of 3-Hydroxyisovalerylcoa from Mitochondria into the Cytosol
   3-Hydroxyisovaleryl Coenzyme A [mitochondria] ⇌ 3-Hydroxyisovaleryl Coenzyme A [cytosol]
   Genes: DBI
   Evidence: PMID 20511713, 11859412, 16908521, 8001684

418. Fatty Acid Beta Oxidation Trans (C18:2->C16:2), Mitochondrial
   (6Z,9Z)-octadecadienoyl-CoA + CoA + FAD + H2O + NAD+ → acetyl-CoA + FADH2 + H+ + NADH + Trans7,10-Hexadecadienoyl Coenzyme A  (mitochondria)
   Genes: ACADVL and HADHA and HADHB
   Evidence: PMID 20195903, 20490924, 17143551

419. Fatty Acid Beta Oxidation (C16:2->C16:2Oh), Mitochondrial
   FAD + H2O + Trans7,10-Hexadecadienoyl Coenzyme A → FADH2 + 3-Hydroxy Trans7,10-Hexadecadienoyl Coenzyme A  (mitochondria)
   Genes: ACADVL and HADHA
   Evidence: PMID 21281499

420. Transport of 3-Hydroxy Trans7, 10-Hexadecadienoylcoa from Mitochondria into Cytosol
   3-Hydroxy Trans7,10-Hexadecadienoyl Coenzyme A [mitochondria] ⇌ 3-Hydroxy Trans7,10-Hexadecadienoyl Coenzyme A [cytosol]
   Genes: DBI
   Evidence: PMID 20511713, 11859412, 16908521, 8001684

421. Fatty Acid Beta Oxidation Trans (C16:2->C14:2), Mitochondrial
   CoA + FAD + H2O + NAD+ + Trans7,10-Hexadecadienoyl Coenzyme A → acetyl-CoA + FADH2 + H+ + NADH + Trans5,8Tetradecadienoyl Coenzyme A  (mitochondria)
   Genes: ACADVL and HADHA and HADHB
   Evidence: PMID 20195903, 20490924, 17143551

422. Fatty Acid Beta Oxidation (C14:2->C14:2Oh), Mitochondrial
   FAD + H2O + Trans5,8Tetradecadienoyl Coenzyme A → FADH2 + 3-Hydroxy Trans5,8Tetradecadienoyl Coenzyme A  (mitochondria)
   Genes: ACADVL and HADHA
   Evidence: PMID 21281499

423. Transport of 3-Hydroxytetradeca Dienoyl Coenzyme A from Mitochondria into Cytosol
   3-Hydroxy Trans5,8Tetradecadienoyl Coenzyme A [mitochondria] ⇌ 3-Hydroxy Trans5,8Tetradecadienoyl Coenzyme A [cytosol]
   Genes: DBI
   Evidence: PMID 20511713, 11859412, 16908521, 8001684

424. Fatty Acid Beta Oxidation Trans (C14:2->C12:2), Mitochondrial
   CoA + FAD + H2O + NAD+ + Trans5,8Tetradecadienoyl Coenzyme A → acetyl-CoA + FADH2 + H+ + NADH + Trans3,6Dodecadienoyl Coenzyme A  (mitochondria)
   Genes: ACADVL and HADHA and HADHB
   Evidence: PMID 20195903, 20490924, 17143551

425. Isomerization Trans (C12:2), Mitochondrial
   Trans3,6Dodecadienoyl Coenzyme A → Trans2,6Dodecadienoyl Coenzyme A  (mitochondria)
   Genes: ECI1
   Evidence: PMID 15351645

426. Fatty Acid Beta Oxidation Trans (C12:2->C10:1), Mitochondrial
   CoA + H2O + NAD+ + Trans2,6Dodecadienoyl Coenzyme A → acetyl-CoA + H+ + NADH + Trans4Decenoyl Coenzyme A  (mitochondria)
   Genes: ECHS1 and HADH and ACAA2
   Evidence: PMID 20195903, 20490924, 17143551

427. Fatty Acid Beta Oxidation Trans (C10:1->C10:2), Mitochondrial
   FAD + Trans4Decenoyl Coenzyme A → FADH2 + Cis2Trans4Decadienoyl Coenzyme A  (mitochondria)
   Genes: ACADM
   Evidence: PMID 15337167

428. Fatty Acid Beta Oxidation Trans (C10:2->C10:1), Mitochondrial
   H+ + NADPH + Cis2Trans4Decadienoyl Coenzyme A → NADP+ + trans-3-decenoyl-CoA  (mitochondria)
   Genes: DECR1
   Evidence: PMID 7818482

429. Hydrolysis of Trans7, 10-Hexadecadienoylcoa to 7Z, 10Z-Hexadecadienoic Acid, EC 3.1.2.2
   H2O + Trans7,10-Hexadecadienoyl Coenzyme A → CoA + H+ + 7Z,10Z-Hexadecadienoic Acid  (mitochondria)
   Genes: ACOT7 or ACOT8 or ACOT13 or ACOT2
   Evidence: PMID 11755680 Closed in the default model.

430. Transport of Glutaryl Coenzyme A from Mitochondria into Cytosol
   glutaryl-CoA [mitochondria] ⇌ glutaryl-CoA [cytosol]
   Genes: DBI
   Evidence: PMID 20511713, 11859412, 16908521, 8001684

431. Transport of Isovaleryl Coenzyme A from Mitochondria into Cytosol
   isovaleryl-CoA [mitochondria] → isovaleryl-CoA [cytosol]
   Genes: DBI
   Evidence: PMID 20511713, 11859412, 16908521, 8001684

432. Uptake of Vaccenic Acid
   ATP [cytosol] + cis-vaccenic acid [extracellular] + CoA [cytosol] → AMP [cytosol] + PPi [cytosol] + 11-Octadecenoyl Coenzyme A [cytosol]
   Genes: SLC27A5 or SLC27A6 or SLC27A1 or SLC27A2 or SLC27A3 or SLC27A4
   Evidence: PMID 16868315, 17901542, 16357361, 17495600 Closed in the default model.

433. Transport of 3-Hydroxy-Octadecenoyl Carnitine into Extra Cellular Space
   3-Hydroxy-Octadecenoyl Carnitine [cytosol] → 3-Hydroxy-Octadecenoyl Carnitine [extracellular]
   Evidence: PMID 19720082 Closed in the default model.

434. Activation of Succinate
   ATP + CoA + succinate → AMP + PPi + succinyl-CoA  (cytosol)
   Evidence: PMID 16103133 Closed in the default model.

435. Transport of Myristoyl Carnitine into Extra Cellular Space
   tetradecenoylcarnitine(5) [cytosol] → tetradecenoylcarnitine(5) [extracellular]
   Evidence: PMID 19720082 Closed in the default model.

436. Transport of Tetradecenoyl Carnitine into Extra Cellular Space
   Tetradecenoyl Carnitine [cytosol] → Tetradecenoyl Carnitine [extracellular]
   Evidence: PMID 19720082 Closed in the default model.

437. Acylcoa Hydrolase, Cis, Cis-11, 14-Eicosadienoyl Coenzyme A, EC 3.1.2.2
   (11Z,14Z)-eicosadienoyl-CoA + H2O → CoA + H+ + Cis,Cis-11,14-Eicosadienoic Acid  (cytosol)

438. Acylcoa Hydrolase, Cytosolic, EC 3.1.2.2
   H2O + hexanoyl-CoA → CoA + H+ + Hexanoate (N-C6:0)  (cytosol) Closed in the default model.

439. Hydrolysis of Tetradecadienoyl Coenzyme A to Cis-5, 8-Tetradecadienoic Acid, EC 3.1.2.2
   H2O + Tetradecadienoyl Coenzyme A → CoA + H+ + Cia-5,8, Tetradecadienoic Acid  (cytosol) Closed in the default model.

440. Hydrolysis of Fatty Acyl Coenzyme A (14:1)
   H2O + Tetradecenoyl Coenzyme A (N-C14:1) → (9E)-tetradecenoic acid + CoA + H+  (cytosol)
   Genes: ACOT1 Closed in the default model.

441. Formation of Hexanoic Acid
   H2O + hexanoyl-CoA → CoA + H+ + hexanoic acid  (cytosol)
   Evidence: PMID 8371066 Closed in the default model.

442. Formation of 5-Hydroxy-Hexanoate
   H+ + hexanoic acid + NADPH + O2 → H2O + NADP+ + 5-Hydroxyhexanoic Acid  (cytosol)
   Evidence: PMID 8371066 Closed in the default model.

443. Formation of 7-Hydroxy-Octanoate
   H+ + NADPH + O2 + octanoic acid → H2O + NADP+ + 7-Hydroxy-Octanoate  (cytosol)
   Evidence: PMID 8799296, 2094705 Closed in the default model.

444. Formation of Ethylmalonyl Coa
   butyryl-CoA + CO2 → H+ + Ethylmalonyl Coenzyme A  (cytosol)
   Evidence: PMID 500826, 8283379, 22133302, 8725270 Closed in the default model.

445. Formation of Ethylmalonic Acid
   H2O + Ethylmalonyl Coenzyme A → CoA + H+ + Ethylmalonic Acid  (cytosol)
   Evidence: PMID 500826, 8283379, 22133302, 8725270 Closed in the default model.

446. Formation of Methyl-Succinyl Coa, EC 1.1.1.27
   Ethylmalonyl Coenzyme A → Methyl-Succinyl Coenzyme A  (cytosol)
   Evidence: PMID 8799296, 2094705 Closed in the default model.

447. Formation of Methyl-Succinate
   H2O + Methyl-Succinyl Coenzyme A → CoA + H+ + Methyl-Succinate  (cytosol)
   Evidence: PMID 8799296, 2094705 Closed in the default model.

448. Dehydrogenation of Heptadecanoyl Coa, EC 1.3.8.8
   FAD + heptadecanoyl-CoA → FADH2 + Trans-Delta-2-Heptadecanoyl Coenzyme A  (mitochondria)
   Genes: ACADL Closed in the default model.

449. Hydrolysis of Heptadecenoyl Coa, EC 3.1.2.2
   H2O + Trans-Delta-2-Heptadecanoyl Coenzyme A → CoA + H+ + Trans-Delta-2-Heptadecanoic Acid  (mitochondria)
   Genes: ACOT7 or ACOT8 or ACOT13 or ACOT2
   Evidence: PMID 11755680 Closed in the default model.

450. Hydrolysis of Trans, Cis, Cis-2, 11, 14-Eicosatrienoyl Coenzyme A to Trans, Cis, Cis-2, 11, 14-Eicosatrienoic Acid, EC 3.1.2.2
   H2O + trans,cis,cis-2,11,14-eicosatrienoyl-CoA → CoA + H+ + Trans,Cis,Cis-2,11,14-Eicosatrienoic Acid  (cytosol)
   Genes: ACOT7 or ACOT13 or ACOT11 or ACOT1
   Evidence: PMID 11755680 Closed in the default model.

451. Electron Transfer Flavoprotein
   FADH2 + Electron Transfer Flavoprotein Oxidized → FAD + Electron Transfer Flavoprotein Reduced  (mitochondria)
   Genes: ETFB and ETFA
   Evidence: PMID 3170610, 7601336

452. Electron Transfer Flavoprotein-Ubiquinone Oxidoreductase, EC 1.5.5.1
   ubiquinone + Electron Transfer Flavoprotein Reduced → ubiquinol + Electron Transfer Flavoprotein Oxidized  (mitochondria)
   Genes: ETFDH
   Evidence: PMID 10444348, 12049629

453. Peroxisomal Acyl Coenzyme A Thioesterase
   H2O + phytanoyl-CoA → CoA + H+ + Phytanate  (peroxisome)
   Genes: ACOT2
   Evidence: PMID 10944470

454. Fatty Acid Activation (C16Br), Peroxisomal
   ATP + CoA + Phytanate → AMP + phytanoyl-CoA + PPi  (peroxisome)
   Genes: SLC27A2
   Evidence: PMID 11591435

Boundary reactions, extracellular, both ways: Cis,Cis-11,14-Eicosadienoic Acid.

Subsystem: Fatty acid oxidation